One subsystem of AGORA2 Bacillus cereus MC118, a genome-scale metabolic model of Bacillus cereus MC118, version 2.01: 16 reactions and 26 genes.

1. Phosphoacetylglucosamine Mutase, EC 5.4.2.3
   N-acetyl-D-glucosamine 6-phosphate(2-) <-> N-Acetyl-D-glucosamine 1-phosphate  (cytosol)
   Genes: WP_002160603.1 or II1_RS16685

2. UDP-N-Acetylglucosamine Diphosphorylase, EC 2.7.7.23
   N-Acetyl-D-glucosamine 1-phosphate + H+ + UTP -> Diphosphate + UDP-N-acetyl-alpha-D-glucosamine(2-)  (cytosol)
   Genes: 1053218.3.3469_5_4.peg

3. UDP-N-acetylglucosamine 2-epimerase, EC 5.1.3.14
   UDP-N-acetyl-alpha-D-glucosamine(2-) <-> UDP-N-acetyl-D-mannosamine  (cytosol)
   Genes: WP_002159866.1 or II1_RS12740

4. beta-1,4-N-acetylmannosaminyltransferase, EC 2.4.1.187
   UDP-N-acetyl-D-mannosamine + Undecaprenyl diphospho N-acetyl-glucosamine <-> N-Acetyl-beta-D-mannosaminyl-1,4-N-acetyl-D- glucosaminyldiphosphoundecaprenol + H+ + UDP  (cytosol)
   Genes: II1_RS10675

5. UDP-N-acetyl-D-mannosamine oxidoreductase, EC 1.1.1.336
   H2O + 2 NAD+ + UDP-N-acetyl-D-mannosamine -> 3 H+ + 2 NADH + UDP-N-acetyl-D-mannosaminouronate  (cytosol)
   Genes: WP_002159388.1

6. UDP-N-acetyl-D-glucosamine 2-epimerase (Hydrolysis), EC 3.2.1.183, 5.1.3.14, 5.1.3.7
   H2O + UDP-N-acetyl-alpha-D-glucosamine(2-) <-> N-acetyl-D-mannosamine + H+ + UDP  (cytosol)
   Genes: WP_002159866.1 or II1_RS12740

7. N-acetylneuraminate synthase, EC 2.5.1.56, 4.1.3.19
   N-acetyl-D-mannosamine + H2O + Phosphoenolpyruvate -> N-acetylneuraminate + phosphate  (cytosol)
   Genes: WP_002112417.1

8. N-Acetyl-D-Mannosamine Kinase, EC 2.7.1.60
   N-acetyl-D-mannosamine + ATP -> N-acetyl-D-mannosamine 6-phosphate(2-) + ADP + H+  (cytosol)
   Genes: II1_RS08405

9. N-Acetylneuraminate 9-Phosphate Pyruvate-Lyase (Pyruvate-Phosphorylating), EC 2.5.1.57
   N-acetyl-D-mannosamine 6-phosphate(2-) + H2O + Phosphoenolpyruvate -> N-Acetylneuraminate 9-phosphate + phosphate  (cytosol)
   Genes: WP_002112417.1

10. UDP-N-Acetylglucosamine 4-Epimerase, EC 5.1.3.7
   UDP-N-acetyl-alpha-D-glucosamine(2-) <-> UDP-N-acetyl-D-galactosamine(2-)  (cytosol)
   Genes: WP_002159318.1 or II1_RS14115 or II1_RS26455 or WP_002158895.1 or II1_RS10310 or WP_002159680.1

11. UDP-N-acetylglucosamine 1-carboxyvinyltransferase (EC 2.5.1.7)
   Phosphoenolpyruvate + UDP-N-acetyl-alpha-D-glucosamine(2-) <-> phosphate + UDP-N-acetyl-3-O-(1-carboxyvinyl)-D-glucosamine  (cytosol)
   Genes: WP_002159770.1 or II1_RS06215 or WP_002068497.1 or II1_RS05975

12. N-Acetylglucosamine-6-Phosphate Deacetylase, EC 3.5.1.25
   N-acetyl-D-glucosamine 6-phosphate(2-) + H2O -> Acetate + D-Glucosamine 6-phosphate  (cytosol)
   Genes: WP_002160622.1 or II1_RS16845

13. Glucosamine-6-Phosphate Deaminase, EC 3.5.99.6
   D-Glucosamine 6-phosphate + H2O -> D-Fructose 6-phosphate + Ammonium  (cytosol)
   Genes: WP_002160623.1 or II1_RS16850

14. Glutamine-Fructose-6-Phosphate Transaminase, EC 2.6.1.16
   D-Fructose 6-phosphate + L-glutamine -> D-Glucosamine 6-phosphate + L-glutamate  (cytosol)
   Genes: 1053218.3.3539.peg

15. CDPglucose 4,6-hydro-lyase, EC 4.2.1.45
   CDPglucose -> CDP-4-dehydro-6-deoxy-D-glucose + H2O  (cytosol)
   Genes: WP_002111180.1 or II1_RS04755

16. UDPglucosamine 4-epimerase
   UDP-glucosamine <-> UDP-galactosamine  (cytosol)
   Genes: II1_RS10310 or WP_002159680.1 or II1_RS26455 or WP_002158895.1 or WP_002159318.1 or II1_RS14115

Subsystem: Aminosugar metabolism